Organism: Mus musculus
Category: Metabolic
Propagated by homology from PW041010

Description:
A triglyceride (TG, triacylglycerol, TAG, or triacylglyceride) is an ester derived from glycerol and three fatty acids. Triglycerides are the main constituents of body fat in humans and other animals, as well as vegetable fat. They are also present in the blood to enable the bidirectional transference of adipose fat and blood glucose from the liver, and are a major component of human skin oils. (Wikipedia) De novo biosynthesis of triglycerides is also known as the phosphatidic acid pathway, and it is mainly associated with the liver and adipose tissue. All membrane-localized enzymes are coloured dark green in the image. First, dihydroxyacetone phosphate (or glycerone phosphate) from glycolysis is used by the cytosolic enzyme glycerol-3-phosphate dehydrogenase [NAD(+)] to synthesize sn-glycerol 3-phosphate. Second, the mitochondrial outer membrane enzyme glycerol-3-phosphate acyltransferase esterifies an acyl-group to the sn-1 position of sn-glycerol 3-phosphate to form 1-acyl-sn-glycerol 3-phosphate (lysophosphatidic acid or LPA). The next three steps are localized to the endoplasmic reticulum membrane. The enzyme 1-acyl-sn-glycerol-3-phosphate acyltransferase converts LPA into phosphatidic acid (1,2-diacyl-sn-glycerol 3-phosphate) by esterifying an acyl-group to the sn-2 position of the glycerol backbone. Next, magnesium-dependent phosphatidate phosphatase catalyzes the conversion of phosphatidic acid into diacylglycerol. Last, the enzyme diacylglycerol O-acyltransferase synthesizes triacylglycerol from diacylglycerol and a fatty acyl-CoA.

Proteins:
Glycerol-3-phosphate dehydrogenase [NAD(+)], cytoplasmic (Gpd1, P13707)

Metabolites:
Coenzyme A; DG(i-20:0/20:0/0:0); Dihydroxyacetone phosphate; Eicosanoyl-CoA; Glycerol 3-phosphate; Hydrogen Ion; Isoeicosanoyl-CoA; LysoPA(i-20:0/0:0); NAD; NADH; Nonadecanoyl-CoA; PA(i-20:0/20:0); Phosphate; TG(i-20:0/20:0/19:0); Water

Reactions among these elements:
1. Dihydroxyacetone phosphate + NADH => Glycerol 3-phosphate + NAD; enzyme: Glycerol-3-phosphate dehydrogenase [NAD(+)], cytoplasmic (Gpd1)
2. Isoeicosanoyl-CoA + Glycerol 3-phosphate => Coenzyme A + LysoPA(i-20:0/0:0); enzyme: Glycerol-3-phosphate acyltransferase (Gpam)
3. LysoPA(i-20:0/0:0) + Eicosanoyl-CoA => Coenzyme A + PA(i-20:0/20:0); enzyme: 1-Acyl-sn-glycerol-3-phosphate acyltransferase
4. PA(i-20:0/20:0) + Water => DG(i-20:0/20:0/0:0) + Phosphate; enzyme: Phosphatidate phosphatase
5. DG(i-20:0/20:0/0:0) + Nonadecanoyl-CoA => TG(i-20:0/20:0/19:0) + Coenzyme A; enzyme: Diacylglycerol O-acyltransferase

Pathway: De Novo Triacylglycerol Biosynthesis TG(i-20:0/20:0/19:0) (PW149275)